Pantothenate and CoA biosynthesis in Chlamydia psittaci WC
Subsystem of Path2Models BMID000000142557, a genome-scale metabolic model of Chlamydia psittaci WC. It holds 3 reactions and 3 genes.
The model assigns no subsystems; reactions are grouped by the KEGG pathway of their KEGG reaction, so a group may be only a fragment of its pathway. Arrows are two-way because the pipeline did not curate directions.

reaction | equation | compartment | EC | gene rule | PMID
ATP:dephospho-CoA 3'-phosphotransferase | H(+) + CoA + ADP <-> ATP + 3'-dephospho-CoA(2-) | intracellular | 2.7.1.24 | B603_0147 | -
CoA:apo-[acyl-carrier-protein] pantetheinephosphotransferase | CoA + apo-[acyl-carrier protein] <-> adenosine 3',5'-bisphosphate + holo-[acyl-carrier protein] | intracellular | 2.7.8.-, 2.7.8.7 | B603_0519 | -
L-Valine:2-oxoglutarate aminotransferase | 3-methyl-2-oxobutanoate + L-glutamate <-> L-valine zwitterion + 2-oxoglutarate | intracellular | 2.6.1.42, 2.6.1.6 | B603_0907 | -

Genes: B603_0147, B603_0519, B603_0907